# Triacylglycerol Degradation TG(20:0/18:3(9Z,12Z,15Z)/20:1(13Z)) (SMP0013554, PW014418)

Organism: Arabidopsis thaliana
Category: Metabolite Pathway / Metabolic

## Reactions
1. Water + TG(20:0/18:3(9Z,12Z,15Z)/20:1(13Z)) => Hydrogen Ion + Paullinic acid + DG(20:0/18:3(9Z,12Z,15Z)/0:0); enzyme: triacylglycerol lipase (SDP1); EC 3.1.1.3
2. Water + DG(20:0/18:3(9Z,12Z,15Z)/0:0) => Arachidic acid + MG(0:0/18:3(9Z,12Z,15Z)/0:0) + Hydrogen Ion; enzyme: diglyceride lipase (?); EC 3.1.1.34/3.1.1.79
3. MG(0:0/18:3(9Z,12Z,15Z)/0:0) => MG(18:3(9Z,12Z,15Z)/0:0/0:0); spontaneous
4. Water + MG(18:3(9Z,12Z,15Z)/0:0/0:0) => Glycerol + Alpha-Linolenic acid + Hydrogen Ion; enzyme: acylhydrolase (DSEL); EC 3.1.1.23
5. Glycerol + Adenosine triphosphate <=> Adenosine diphosphate + Hydrogen Ion + Glycerol 3-phosphate; enzyme: glycerol kinase (NHO1); EC 2.7.1.30
6. Transport: Glycerol 3-phosphate [Cytosol] => Glycerol 3-phosphate [Mitochondrial Inner Membrane]; transporter: glycerol 3-phosphate transporter (?)
7. Glycerol 3-phosphate + an electron-transfer quinone => Glycerone phosphate + electron-transfer quinol; enzyme: glycerol-3-phosphate dehydrogenase (SDP6); EC 1.1.5.3

## Linked pathways
diacylglycerol and triacylglycerol biosynthesis via TG(20:0/18:3(9Z,12Z,15Z)/20:1(13Z))

## Proteins
glycerol kinase (NHO1, Q9M8L4); acylhydrolase (DSEL, O49523); glycerol 3-phosphate transporter (?, Z0Z000); glycerol-3-phosphate dehydrogenase (SDP6, Q9SS48); diglyceride lipase (?, Z0Z000); triacylglycerol lipase (SDP1, Q9LZA6)

## Metabolites
Adenosine diphosphate; Adenosine triphosphate; Alpha-Linolenic acid; Arachidic acid; DG(20:0/18:3(9Z,12Z,15Z)/0:0); Glycerol; Glycerol 3-phosphate; Glycerone phosphate; Hydrogen Ion; MG(0:0/18:3(9Z,12Z,15Z)/0:0); MG(18:3(9Z,12Z,15Z)/0:0/0:0); Paullinic acid; TG(20:0/18:3(9Z,12Z,15Z)/20:1(13Z)); Water; an electron-transfer quinone; electron-transfer quinol

## Description
In higher plants, the primary seed storage reserve is triacylglycerol rather than carbohydrates. Thus, triacylglycerol degradation is an important pathway from which plants obtain energy for growth. First, triacylglycerol lipase, an enzyme localized to the oil body (storage vacuole) membrane, catalyzes the conversion of a triglyceride into a 1,2-diglyceride. Second, the predicted enzyme diglyceride lipase (coloured orange in the image) is theorized to catalyze the conversion of a 1,2-diglyceride iinto a 2-acylglycerol. Third, a 2-acylglycerol is spontaneously converted into a 1-monoglyceride. Fourth, acylhydrolase catalyzes the conversion of a 1-monoglyceride into glycerol. Fifth, glycerol kinase catalyzes the conversion of glycerol into glycerol 3-phosphate. Sixth, glycerol-3-phosphate dehydrogenase (coloured dark green in the image), localized to the mitochondrial inner membrane, catalyzes the conversion of glycerol 3-phosphate into glycerone phosphate.

## References
PMID 22303259, PMID 21477884, PMID 14756771, PMID 12586344, PMID 11130712, PMID 27862469, PMID 11130713